Organism: Homo sapiens
Category: Metabolite Pathway / Metabolic

Description:
A triglyceride (TG, triacylglycerol, TAG, or triacylglyceride) is an ester derived from glycerol and three fatty acids. Triglycerides are the main constituents of body fat in humans and other animals, as well as vegetable fat. They are also present in the blood to enable the bidirectional transference of adipose fat and blood glucose from the liver, and are a major component of human skin oils. (Wikipedia) De novo biosynthesis of triglycerides is also known as the phosphatidic acid pathway, and it is mainly associated with the liver and adipose tissue. All membrane-localized enzymes are coloured dark green in the image. First, dihydroxyacetone phosphate (or glycerone phosphate) from glycolysis is used by the cytosolic enzyme glycerol-3-phosphate dehydrogenase [NAD(+)] to synthesize sn-glycerol 3-phosphate. Second, the mitochondrial outer membrane enzyme glycerol-3-phosphate acyltransferase esterifies an acyl-group to the sn-1 position of sn-glycerol 3-phosphate to form 1-acyl-sn-glycerol 3-phosphate (lysophosphatidic acid or LPA). The next three steps are localized to the endoplasmic reticulum membrane. The enzyme 1-acyl-sn-glycerol-3-phosphate acyltransferase converts LPA into phosphatidic acid (1,2-diacyl-sn-glycerol 3-phosphate) by esterifying an acyl-group to the sn-2 position of the glycerol backbone. Next, magnesium-dependent phosphatidate phosphatase catalyzes the conversion of phosphatidic acid into diacylglycerol. Last, the enzyme diacylglycerol O-acyltransferase synthesizes triacylglycerol from diacylglycerol and a fatty acyl-CoA.

Proteins:
Glycerol-3-phosphate acyltransferase 1, mitochondrial (GPAM, Q9HCL2); Glycerol-3-phosphate dehydrogenase [NAD(+)], cytoplasmic (GPD1, P21695); 1-acyl-sn-glycerol-3-phosphate acyltransferase alpha (AGPAT1, Q99943); Diacylglycerol O-acyltransferase 1 (DGAT1, O75907); Phosphatidate phosphatase LPIN1 (LPIN1, Q14693)

Metabolites:
Coenzyme A; DG(16:1(9Z)/22:5(4Z,7Z,10Z,13Z,16Z)/0:0); Dihydroxyacetone phosphate; Glycerol 3-phosphate; Hydrogen Ion; LPA(16:1(9Z)/0:0); NAD; NADH; Osbondoyl-CoA; PA(16:1(9Z)/22:5(4Z,7Z,10Z,13Z,16Z)); Palmitoleyl-CoA; Phosphate; Stearidonoyl-CoA; TG(16:1(9Z)/22:5(4Z,7Z,10Z,13Z,16Z)/18:4(6Z,9Z,12Z,15Z)); Water

Steps:
1. NADH + Dihydroxyacetone phosphate + Hydrogen Ion => NAD + Glycerol 3-phosphate; catalysed by Glycerol-3-phosphate dehydrogenase [NAD(+)], cytoplasmic (GPD1)
2. Palmitoleyl-CoA + Glycerol 3-phosphate => Coenzyme A + LPA(16:1(9Z)/0:0); catalysed by Glycerol-3-phosphate acyltransferase 1, mitochondrial (GPAM)
3. Osbondoyl-CoA + LPA(16:1(9Z)/0:0) => Coenzyme A + PA(16:1(9Z)/22:5(4Z,7Z,10Z,13Z,16Z)); catalysed by 1-acyl-sn-glycerol-3-phosphate acyltransferase alpha (AGPAT1)
4. PA(16:1(9Z)/22:5(4Z,7Z,10Z,13Z,16Z)) + Water => DG(16:1(9Z)/22:5(4Z,7Z,10Z,13Z,16Z)/0:0) + Phosphate; catalysed by Phosphatidate phosphatase LPIN1 (LPIN1)
5. DG(16:1(9Z)/22:5(4Z,7Z,10Z,13Z,16Z)/0:0) + Stearidonoyl-CoA => Coenzyme A + TG(16:1(9Z)/22:5(4Z,7Z,10Z,13Z,16Z)/18:4(6Z,9Z,12Z,15Z)); catalysed by Diacylglycerol O-acyltransferase 1 (DGAT1)

Linked pathways:
Glycolysis via Dihydroxyacetone phosphate

References:
PMID 18238778, PMID 21873652, PMID 16214399, PMID 8944226, PMID 24549054, PMID 7772607, PMID 14702039, PMID 17974005

Pathway: De Novo Triacylglycerol Biosynthesis TG(16:1(9Z)/22:5(4Z,7Z,10Z,13Z,16Z)/18:4(6Z,9Z,12Z,15Z)) (SMP0021546, PW022421)